A KEGG organism pathway
Organism: Vibrio anguillarum M3 (Prokaryotes > Bacteria > other Gammaproteobacteria > Vibrio)
The steps and any description are KEGG's general ones. This genome's genes are matched to them by orthology.
Only part of this genome's gene assignments is listed here.

Reactions:
di-trans,poly-cis-Undecaprenyl diphosphate => di-trans,poly-cis-Undecaprenyl phosphate. di-trans,poly-cis-Undecaprenyl diphosphate + H2O <=> di-trans,poly-cis-Undecaprenyl phosphate + Orthophosphate (R05627, EC 3.6.1.27). Catalysed by undecaprenyl-diphosphatase: N175_13025; undecaprenyl-diphosphatase: N175_03635.
UDP-N-acetyl-alpha-D-glucosamine => UDP-2-acetamido-4-dehydro-2,6-dideoxyglucose. UDP-N-acetyl-alpha-D-glucosamine <=> UDP-2-acetamido-4-dehydro-2,6-dideoxyglucose + H2O (R10266, EC 4.2.1.135). Catalysed by UDP-N-acetylglucosamine 4,6-dehydratase: N175_02210.
UDP-D-glucose + 1,2-Diacyl-sn-glycerol => alpha-Glc-DAG. UDP-D-glucose + 1,2-Diacyl-sn-glycerol <=> UDP + alpha-Glc-DAG (R12902, EC 2.4.1.337). Catalysed by 1,2-diacylglycerol 3-alpha-glucosyltransferase: N175_10950.

Name of this pathway: Teichoic acid biosynthesis - Vibrio anguillarum M3
KEGG pathway lag00552
Class: Metabolism > Glycan biosynthesis and metabolism

Teichoic acids (TAs) are a class of cell surface glycopolymers found in the cell wall of Gram-positive bacteria. They are anionic polymers consisting of glycerol phosphate (GroP) or ribitol phosphate (RboP) repeat units linked by phosphodiester bonds. There are two types of teichoic acids: wall teichoic acid (WTA), which is attached to peptidoglycan by a disaccharide linkage unit, and lipoteichoic acid (LTA), which is attached to the plasma membrane by the Glc-DAG anchor. The repat units of both WTA and LTA may further be modified by glycosyl residues and/or D-alanine esters, generating structural variations.
